KBase model GCF_000007765.1: Lysine degradation
Organism: Coxiella burnetii RSA 493
3 reactions and 2 genes.
The model file names no subsystems; reactions are grouped by the subsystem or pathway that their identifiers have in BiGG, VMH, KEGG or MetaCyc, so a group may be only a fragment of its pathway.

1. 6-Amino-2-oxohexanoate cyclation (rxn02916_c0)
   2-Oxo-6-aminocaproate => H2O + H+ + delta1-Piperideine-2-carboxylate  (cytosol)

2. L-Lysine 2,3-aminomutase (rxn00321_c0), EC 5.4.3.2
   L-Lysine <=> L-beta-Lysine  (cytosol)
   Genes: CBU_1862

3. Butanoyl-CoA:(acceptor) 2,3-oxidoreductase (rxn00868_c0), EC 1.3.1.44, 1.3.8.1
   NADH + H+ + Crotonyl-CoA => NAD + Butyryl-CoA  (cytosol)
   Genes: CBU_0573

Genes: CBU_1862, CBU_0573